One subsystem of 2702.335 (emmamglass/bacterialvaginosis_interactions), a genome-scale metabolic model of Gardnerella vaginalis: 3 reactions and 3 genes.
The model file names no subsystems; reactions are grouped by the subsystem or pathway that their identifiers have in BiGG, VMH, KEGG or MetaCyc, so a group may be only a fragment of its pathway.
Identifiers like lagg:B0E33_10030 are KEGG genes, often of other species, which seem to stand in for this genome's matching genes.

1. Acylamide aminohydrolase, EC 3.5.1.4
   Benzamide + H2O → Benzoate + NH3  (cytosol)
   Genes: lagg:B0E33_10030 or vei:Veis_0353

2. nitrosobenzene:NADP+ oxidoreductase, EC 1.7.1.-
   Nitrobenzol + NADPH + H+ ⇌ Nitrosobenzene + H2O + NADP  (cytosol)
   Genes: ag:AAK26512

3. hydroxylaminobenzene:NADP+ oxidoreductase, EC 1.7.1.-
   NADPH + H+ + Nitrosobenzene ⇌ N-Hydroxyarylamine + NADP  (cytosol)
   Genes: ag:AAK26512

Genes: lagg:B0E33_10030, vei:Veis_0353, ag:AAK26512

Subsystem: Aminobenzoate degradation